Pathway: Novobiocin biosynthesis - Tenericutes bacterium MO-XQ
KEGG pathway tbm00401
Organism: Tenericutes bacterium MO-XQ (Prokaryotes > Bacteria > Mycoplasmatota > unclassified Tenericutes)
Derived from the reference map by orthology, which does not show that the pathway is active here.
Class: Metabolism > Biosynthesis of other secondary metabolites

[Reactions]
- L-Tyrosine <=> 3-(4-Hydroxyphenyl)pyruvate. L-Tyrosine + 2-Oxoglutarate <=> 3-(4-Hydroxyphenyl)pyruvate + L-Glutamate (R00734, EC 2.6.1.57). Catalysed by aromatic-amino-acid transaminase: BK010_00160.
- Prephenate => 3-(4-Hydroxyphenyl)pyruvate. Prephenate + NAD+ <=> 3-(4-Hydroxyphenyl)pyruvate + CO2 + NADH + H+ (R01728, EC 1.3.1.12). Catalysed by prephenate dehydrogenase: BK010_02010.
